One subsystem of KBase model GCF_000940995.1, a genome-scale metabolic model of Photobacterium gaetbulicola Gung47: 4 reactions and 5 genes.
The model file names no subsystems; reactions are grouped by the subsystem or pathway that their identifiers have in BiGG, VMH, KEGG or MetaCyc, so a group may be only a fragment of its pathway.

- 2-Oxo-6-aminocaproate → H2O + H+ + delta1-Piperideine-2-carboxylate in the cytosol. 6-Amino-2-oxohexanoate cyclation, no gene assigned.
- L-Lysine ⇌ L-beta-Lysine in the cytosol. L-Lysine 2,3-aminomutase (EC 5.4.3.2), encoded by H744_RS09120.
- NADH + H+ + Crotonyl-CoA → NAD + Butyryl-CoA in the cytosol. Butanoyl-CoA:(acceptor) 2,3-oxidoreductase (EC 1.3.1.44, 1.3.8.1), encoded by H744_RS15960 or H744_RS13650.
- Butyryl-CoA + Acetoacetate ⇌ Butyrate + Acetoacetyl-CoA in the cytosol. Butanoyl-CoA:acetoacetate CoA-transferase (EC 2.8.3.9), encoded by H744_RS02900 or H744_RS02895.

Subsystem: Lysine degradation